One subsystem of EMBL GEMs Ruminococcus flavefaciens MC2020, a genome-scale metabolic model of Ruminococcus flavefaciens MC2020: 3 reactions and 1 gene.
The model file names no subsystems; reactions are grouped by the subsystem or pathway that their identifiers have in BiGG, VMH, KEGG or MetaCyc, so a group may be only a fragment of its pathway.

- ATP + Butyrate (n-C4:0) => ADP + Butanoyl phosphate in the cytosol. Butyrate kinase (EC 2.7.2.7), no gene assigned.
- Butanoyl-CoA + Phosphate <=> Coenzyme A + Butanoyl phosphate in the cytosol. Phosphate butyryltransferase (EC 2.3.1.19), encoded by WP_031561541.1.
- CO2 + H2O <=> H+ + Bicarbonate in the cytosol. HCO3 equilibration reaction (EC 4.2.1.1), spontaneous (no gene).

Subsystem: Butanoate metabolism